Fatty Acid Degradation in an organism or community that the file does not name
Subsystem of Lucifera_butyrica_model (morganerobert/Lucifera-Butyrica-GEM), a genome-scale metabolic model of an organism or community that the file does not name. It holds 8 reactions and 2 genes.
The model file names no subsystems; reactions are grouped by the subsystem or pathway that their identifiers have in BiGG, VMH, KEGG or MetaCyc, so a group may be only a fragment of its pathway.

1. Octanoyl-CoA:oxygen 2-oxidoreductase, EC 1.3.3.6, 1.3.99.13, 1.3.99.3, 1.3.99.-
   FAD + H+ + Octanoyl-CoA <=> FADH2 + (2E)-Octenoyl-CoA  (cytosol)
   Genes: LUCIF_RS11195 and LUCIF_RS11235

2. Lauroyl-CoA:(acceptor) 2,3-oxidoreductase, EC 1.3.3.6, 1.3.99.13, 1.3.99.3, 1.3.99.-
   FAD + H+ + Lauroyl-CoA <=> FADH2 + (2E)-Dodecenoyl-CoA  (cytosol)
   Genes: LUCIF_RS11195 and LUCIF_RS11235

3. Decanoyl-CoA:(acceptor) 2,3-oxidoreductase, EC 1.3.3.6, 1.3.99.13, 1.3.99.3, 1.3.99.-
   FAD + H+ + Decanoyl-CoA <=> FADH2 + (2E)-Decenoyl-CoA  (cytosol)
   Genes: LUCIF_RS11195 and LUCIF_RS11235

4. Glutaryl-CoA:(acceptor) 2,3-oxidoreductase (decarboxylating), EC 1.3.99.7
   FAD + H+ + Glutaryl-CoA => CO2 + Crotonyl-CoA + FADH2  (cytosol)
   Genes: LUCIF_RS11195 and LUCIF_RS11235

5. Butanoyl-CoA:oxygen 2-oxidoreductase, EC 1.3.3.6, 1.3.8.1, 1.3.99.3, 1.3.99.2, 1.3.99.-
   Crotonyl-CoA + FADH2 => FAD + H+ + Butyryl-CoA  (cytosol)
   Genes: LUCIF_RS11195 and LUCIF_RS11235

6. Tetradecanoyl-CoA:(acceptor) 2,3-oxidoreductase, EC 1.3.3.6, 1.3.99.13, 1.3.99.3, 1.3.99.-
   FAD + H+ + Myristoyl-CoA <=> FADH2 + (2E)-Tetradecenoyl-CoA  (cytosol)
   Genes: LUCIF_RS11195 and LUCIF_RS11235

7. Palmitoyl-CoA:oxygen 2-oxidoreductase, EC 1.3.3.6, 1.3.8.9, 1.3.99.13, 1.3.99.3, 1.3.99.-
   FAD + H+ + Palmitoyl-CoA <=> FADH2 + (2E)-Hexadecenoyl-CoA  (cytosol)
   Genes: LUCIF_RS11195 and LUCIF_RS11235

8. Hexanoyl-CoA:(acceptor) 2,3-oxidoreductase, EC 1.3.3.6, 1.3.8.1, 1.3.99.13, 1.3.99.3, 1.3.99.-
   FAD + H+ + Hexanoyl-CoA <=> FADH2 + (2E)-Hexenoyl-CoA  (cytosol)
   Genes: LUCIF_RS11195 and LUCIF_RS11235

Genes: LUCIF_RS11195, LUCIF_RS11235